Pathway: Carbon fixation pathways in prokaryotes - Corynebacterium pseudotuberculosis CIP 52.97
KEGG pathway coi00720
Organism: Corynebacterium pseudotuberculosis CIP 52.97 (Prokaryotes > Bacteria > Actinomycetota > Corynebacterium)
The steps and any description are KEGG's general ones. This genome's genes are matched to them by orthology.
Class: Metabolism > Energy metabolism

Carbon fixation is an important pathway for autotrophs living in various environments. Plants and cyanobacteria fix CO2 as organic compounds using solar energy mainly by the reductive pentose phosphate cycle (also called Calvin cycle, Calvin-Benson cycle, or Calvin-Benson-Bassham cycle). There are, at least, five additional carbon fixation pathways known to exist in autotrophic bacteria and archaea, which differ in reducing compounds, energy source, and oxygen sensitivity of enzymes. (i) The reductive citric acid cycle (Arnon-Buchanan cycle) is found in microaerophiles and anaerobes, such as green sulfur bacteria. In one complete turn of this cycle, four molecules of CO2 are fixed by the enzymes that are sensitive to oxygen, resulting in the production of one molecule of oxaloacetate, which is itself an intermediate of the cycle. (ii) The reductive acetyl-CoA pathway (Wood-Ljungdahl pathway) is found in strictly anaerobic bacteria and archaea (Proteobacteria, Planctomycetes, Spirochaetes, and Euryarchaeota), some of which are methane-forming. A bifunctional enzyme, carbon monoxide dehydrogenase/acetyl-CoA synthase, catalyzes the reactions from CO2 to CO and from CO2 to a methyl group, and then to generate acetyl-CoA. (iii) The 3-hydroxypropionate bicycle is found in some green non-sulphur bacteria of the family Chloroflexaceae. In one complete turn of this bicycle, three molecules of bicarbonate are converted into one molecule of pyruvate. In addition, this bicycle provides the secondary benefit of useful intermediates for biosynthesis: acetyl-CoA, glyoxylate, and succinyl-CoA. (iv) The hydroxypropionate-hydroxybutyrate cycle is found in aerobic Crenarchaeota, Acidianus, Metallosphaera, and Sulfolobales. Some of the intermediates and the carboxylation reactions are the same as in the 3-hydroxypropionate bicycle. One complete turn of this cycle generates two molecules of acetyl-CoA, one of which is reutilized in the the cycle and the other is removed for cell material biosynthesis. (v) The dicarboxylate-hydroxybutyrate cycle was named after its intermediates: succinate (a kind of dicarboxylate) and hydroxybutyrate. This cycle has been found only in Ignicoccus hospitals, a strictly anaerobic hyperthermophilic archaea. Recent genome study suggests that this cycle may exist in Desulfurococcales (to which Ignicoccus belongs) and Thermoproteales (a taxon close to the origin of archaea). The first half of the cycle, from acetyl-CoA to succinate-CoA, corresponds to the reductive citric acid cycle and the latter half of the cycle, from succinate-CoA to two molecules of acetyl-CoA, corresponds to the hydroxypropionate-hydroxybutyrate cycle.

Phosphate acetyltransferase-acetate kinase pathway, acetyl-CoA => acetate (module M00579, complete in this genome)
(1) Acetyl-CoA <=> Acetyl phosphate. Acetyl-CoA + Orthophosphate <=> CoA + Acetyl phosphate (R00230, EC 2.3.1.8). Catalysed by phosphate acetyltransferase: CPCIP5297_09495.
(2) Acetyl phosphate <=> Acetate. ATP + Acetate <=> ADP + Acetyl phosphate (R00315, EC 2.7.2.1). Catalysed by acetate kinase: CPCIP5297_09490.

Reductive citrate cycle (Arnon-Buchanan cycle) (module M00173, partly present)
(1) Acetyl-CoA => Pyruvate. Reaction R01196 or R10866. No gene is listed for this step.
(2) Pyruvate => Phosphoenolpyruvate. Reaction R00199 or R00206. No gene is listed for this step.
(3) Phosphoenolpyruvate => Oxaloacetate. Orthophosphate + Oxaloacetate <=> H2O + Phosphoenolpyruvate + CO2 (R00345, EC 4.1.1.31). Catalysed by phosphoenolpyruvate carboxylase: CPCIP5297_05735.
* Alternative to steps 2-3: Pyruvate => Oxaloacetate. ATP + Pyruvate + HCO3- <=> ADP + Orthophosphate + Oxaloacetate (R00344, EC 6.4.1.1). Catalysed by pyruvate carboxylase: CPCIP5297_02550.
(4) Oxaloacetate => (S)-Malate. (S)-Malate + NAD+ <=> Oxaloacetate + NADH + H+ (R00342, EC 1.1.1.37). Catalysed by malate dehydrogenase: CPCIP5297_08135.
(5) (S)-Malate <=> Fumarate. (S)-Malate <=> Fumarate + H2O (R01082, EC 4.2.1.2). Catalysed by fumarate hydratase, class II: CPCIP5297_03860.
(6) Fumarate <=> Succinate. Quinone + Succinate <=> Hydroquinone + Fumarate (R02164, EC 1.3.5.1). Catalysed by succinate dehydrogenase flavoprotein subunit: sdhA (CPCIP5297_01310), sdhA (CpCIP5297_0249); succinate dehydrogenase iron-sulfur subunit: CPCIP5297_01315, sdhB (CpCIP5297_0250); succinate dehydrogenase cytochrome b subunit: sdhC (CpCIP5297_0248).
(7) Succinate => Succinyl-CoA. Reaction R00405. No gene is listed for this step.
(8) Succinyl-CoA => 2-Oxoglutarate. Reaction R01197. No gene is listed for this step.
(9) 2-Oxoglutarate => Isocitrate. Isocitrate + NADP+ <=> 2-Oxoglutarate + CO2 + NADPH + H+ (R00267, EC 1.1.1.42). Catalysed by isocitrate dehydrogenase: CPCIP5297_02465.
(10) Isocitrate => cis-Aconitate. Isocitrate <=> cis-Aconitate + H2O (R01900, EC 4.2.1.3). Catalysed by aconitate hydratase A / 2-methylisocitrate dehydratase: acnA (CPCIP5297_05600).
(11) cis-Aconitate => Citrate. Citrate <=> cis-Aconitate + H2O (R01325, EC 4.2.1.3). Catalysed by aconitate hydratase A / 2-methylisocitrate dehydratase: acnA.
(12) Citrate => (3S)-Citryl-CoA. Reaction R01322. No gene is listed for this step.
(13) (3S)-Citryl-CoA => Oxaloacetate + Acetyl-CoA. Reaction R00354. No gene is listed for this step.

Further reactions
* (S)-Methylmalonyl-CoA => (R)-Methylmalonyl-CoA. (R)-Methylmalonyl-CoA <=> (S)-Methylmalonyl-CoA (R02765, EC 5.1.99.1). Catalysed by methylmalonyl-CoA/ethylmalonyl-CoA epimerase: mce (CPCIP5297_04455).
* (R)-Methylmalonyl-CoA <=> Succinyl-CoA (R00833, EC 5.4.99.2). Catalysed by methylmalonyl-CoA mutase: scpA (CPCIP5297_05545), CPCIP5297_05550.
* Formate + Tetrahydrofolate => 10-Formyltetrahydrofolate. Tetrahydrofolate + Formate + ATP <=> ADP + Orthophosphate + 10-Formyltetrahydrofolate (R00943, EC 6.3.4.3). Catalysed by formate--tetrahydrofolate ligase: CPCIP5297_05425.
* 10-Formyltetrahydrofolate => 5,10-Methenyltetrahydrofolate. 5,10-Methenyltetrahydrofolate + H2O <=> 10-Formyltetrahydrofolate + H+ (R01655, EC 3.5.4.9). Catalysed by methylenetetrahydrofolate dehydrogenase (NADP+) / methenyltetrahydrofolate cyclohydrolase: CPCIP5297_02410.
* 5,10-Methenyltetrahydrofolate => 5,10-Methylenetetrahydrofolate. 5,10-Methylenetetrahydrofolate + NADP+ <=> 5,10-Methenyltetrahydrofolate + NADPH (R01220, EC 1.5.1.5). Catalysed by methylenetetrahydrofolate dehydrogenase (NADP+) / methenyltetrahydrofolate cyclohydrolase: CPCIP5297_02410.
* 5,10-Methylenetetrahydrofolate => 5-Methyltetrahydrofolate. 5-Methyltetrahydrofolate + NAD+ <=> 5,10-Methylenetetrahydrofolate + NADH + H+ (R07168, EC 1.5.1.54). Catalysed by methylenetetrahydrofolate reductase (NADH): CPCIP5297_07275.

Modules complete in this genome
* Phosphate acetyltransferase-acetate kinase pathway, acetyl-CoA => acetate (M00579)
